Metabolic pathways - Saimiri boliviensis boliviensis (Bolivian squirrel monkey) (part 9 of 14)
KEGG pathway sbq01100
Organism: Saimiri boliviensis boliviensis (Bolivian squirrel monkey) (Eukaryotes > Animals > Mammals > Primates)
The steps and any description are KEGG's general ones. This genome's genes are matched to them by orthology.

Further reactions
  3',5'-Cyclic AMP <=> AMP. 3',5'-Cyclic AMP + H2O <=> AMP (R00191, EC 3.1.4.17, 3.1.4.53). Catalysed by cAMP-specific phosphodiesterase 4: 101029311, PDE4C (101033663), PDE4D (101048937), PDE4B (101053154); cGMP-inhibited 3',5'-cyclic phosphodiesterase B: PDE3B; dual 3',5'-cyclic-AMP and -GMP phosphodiesterase 11: PDE11A; calcium/calmodulin-dependent 3',5'-cyclic nucleotide phosphodiesterase: PDE1C, PDE1A, PDE1B; cGMP-dependent 3',5'-cyclic phosphodiesterase: PDE2A; high affinity cAMP-specific 3',5'-cyclic phosphodiesterase 7: PDE7B (101048541), PDE7A (101050366); high affinity cAMP-specific and IBMX-insensitive 3',5'-cyclic phosphodiesterase 8: PDE8A (101053261), PDE8B (101053670); cAMP and cAMP-inhibited cGMP 3',5'-cyclic phosphodiesterase 10: 101027425, PDE10A; cGMP-inhibited 3',5'-cyclic phosphodiesterase A: PDE3A.
  dATP <=> dADP. dATP + Pyruvate <=> dADP + Phosphoenolpyruvate (R01138, EC 2.7.1.40). Catalysed by pyruvate kinase: PKM; pyruvate kinase isozymes R/L: PKLR.
  dADP <=> dAMP. ATP + dAMP <=> ADP + dADP (R01547, EC 2.7.4.3). Catalysed by adenylate kinase: AK8, AK7, AK4, AK5, AK2, AK1; adenylate kinase: AK6; adenylate/nucleoside-diphosphate kinase: AK9.
  dAMP <=> Deoxyadenosine. dAMP + H2O <=> Deoxyadenosine + Orthophosphate (R02088, EC 3.1.3.5, 3.1.3.89). Catalysed by 5'-nucleotidase: NT5C1A, NT5C, NT5C2, NT5M, 101051166, NT5C1B; 5'-deoxynucleotidase: HDDC2; 5'-nucleotidase: NT5E.
  Deoxyadenosine <=> Deoxyinosine. Deoxyadenosine + H2O <=> Deoxyinosine + Ammonia (R02556, EC 3.5.4.4). Catalysed by adenosine deaminase: ADA; adenosine deaminase CECR1: CECR1.
  Deoxyadenosine <=> Adenine. Deoxyadenosine + Orthophosphate <=> Adenine + 2-Deoxy-D-ribose 1-phosphate (R02557, EC 2.4.2.1). Catalysed by purine-nucleoside phosphorylase: PNP.
  dAMP <=> Deoxyadenosine. ATP + Deoxyadenosine <=> ADP + dAMP (R02089, EC 2.7.1.76). Catalysed by deoxycitidine/deoxyadenosine/deoxyguanosine kinase: DCK.
  Sulfite <=> Sulfate. Sulfite + Oxygen + H2O <=> Sulfate + Hydrogen peroxide (R00533, EC 1.8.3.1). Catalysed by sulfite oxidase: SUOX (101028024).
  Hydrogen sulfide <=> S-Sulfanylglutathione. Hydrogen sulfide + Glutathione + Quinone <=> S-Sulfanylglutathione + Hydroquinone (R11929, EC 1.8.5.8). Catalysed by eukaryotic sulfide quinone oxidoreductase: SQRDL (101039585).
  S-Sulfanylglutathione <=> Sulfite. S-Sulfanylglutathione + Oxygen + H2O <=> Glutathione + Sulfite (R08678, EC 1.13.11.18). Catalysed by sulfur dioxygenase: ETHE1 (101049584).
  Cob(I)yrinate a,c diamide <=> Adenosyl cobyrinate a,c diamide. Cob(I)yrinate a,c diamide + ATP <=> Adenosyl cobyrinate a,c diamide + Triphosphate (R05220, EC 2.5.1.17). Catalysed by cob(I)alamin adenosyltransferase: MMAB.
  1-(5'-Phosphoribosyl)-5-amino-4-imidazolecarboxamide <=> 5-Amino-4-imidazolecarboxyamide. 1-(5'-Phosphoribosyl)-5-amino-4-imidazolecarboxamide + Diphosphate <=> 5-Amino-4-imidazolecarboxyamide + 5-Phospho-alpha-D-ribose 1-diphosphate (R04378, EC 2.4.2.7). Catalysed by adenine phosphoribosyltransferase: APRT.
  Hypoxanthine <=> Deoxyinosine. Deoxyinosine + Orthophosphate <=> Hypoxanthine + 2-Deoxy-D-ribose 1-phosphate (R02748, EC 2.4.2.1). Catalysed by purine-nucleoside phosphorylase: PNP.
  IMP <=> Hypoxanthine. IMP + Diphosphate <=> Hypoxanthine + 5-Phospho-alpha-D-ribose 1-diphosphate (R01132, EC 2.4.2.8). Catalysed by hypoxanthine phosphoribosyltransferase: HPRT1.
  IMP <=> GMP. IMP + Ammonia + NADP+ <=> GMP + NADPH + H+ (R01134, EC 1.7.1.7). Catalysed by GMP reductase: GMPR (101046926), GMPR2 (101050395).
  Dimethylallyl diphosphate <=> tRNA containing 6-isopentenyladenosine. Dimethylallyl diphosphate + tRNA adenine <=> Diphosphate + tRNA containing 6-isopentenyladenosine (R01122, EC 2.5.1.75). Catalysed by tRNA dimethylallyltransferase: TRIT1 (101039838).
  3-Methyl-2-oxobutanoic acid <=> [Dihydrolipoyllysine-residue (2-methylpropanoyl)transferase] S-(2-methylpropanoyl)dihydrolipoyllysine. 3-Methyl-2-oxobutanoic acid + Enzyme N6-(lipoyl)lysine <=> [Dihydrolipoyllysine-residue (2-methylpropanoyl)transferase] S-(2-methylpropanoyl)dihydrolipoyllysine + CO2 (R01701, EC 1.2.4.4). Catalysed by 2-oxoisovalerate dehydrogenase E1 component subunit alpha: BCKDHA; 2-oxoisovalerate dehydrogenase E1 component subunit beta: BCKDHB.
  2-Oxobutanoate <=> 2-(alpha-Hydroxypropyl)thiamine diphosphate. 2-Oxobutanoate + Thiamin diphosphate <=> 2-(alpha-Hydroxypropyl)thiamine diphosphate + CO2 (R10996, EC 1.2.4.4). Catalysed by 2-oxoisovalerate dehydrogenase E1 component subunit alpha: BCKDHA; 2-oxoisovalerate dehydrogenase E1 component subunit beta: BCKDHB.
  2-(alpha-Hydroxypropyl)thiamine diphosphate <=> Enzyme N6-(S-propyldihydrolipoyl)lysine. 2-(alpha-Hydroxypropyl)thiamine diphosphate + Enzyme N6-(lipoyl)lysine <=> Enzyme N6-(S-propyldihydrolipoyl)lysine + Thiamin diphosphate (R10997, EC 1.2.4.4). Catalysed by 2-oxoisovalerate dehydrogenase E1 component subunit alpha: BCKDHA; 2-oxoisovalerate dehydrogenase E1 component subunit beta: BCKDHB.
  (S)-3-Methyl-2-oxopentanoic acid <=> [Dihydrolipoyllysine-residue (2-methylpropanoyl)transferase] S-(2-methylbutanoyl)dihydrolipoyllysine. (S)-3-Methyl-2-oxopentanoic acid + Enzyme N6-(lipoyl)lysine <=> [Dihydrolipoyllysine-residue (2-methylpropanoyl)transferase] S-(2-methylbutanoyl)dihydrolipoyllysine + CO2 (R04225, EC 1.2.4.4). Catalysed by 2-oxoisovalerate dehydrogenase E1 component subunit alpha: BCKDHA; 2-oxoisovalerate dehydrogenase E1 component subunit beta: BCKDHB.
  (S)-2-Methylbutanoyl-CoA <=> [Dihydrolipoyllysine-residue (2-methylpropanoyl)transferase] S-(2-methylbutanoyl)dihydrolipoyllysine. (S)-2-Methylbutanoyl-CoA + Enzyme N6-(dihydrolipoyl)lysine <=> CoA + [Dihydrolipoyllysine-residue (2-methylpropanoyl)transferase] S-(2-methylbutanoyl)dihydrolipoyllysine (R03174, EC 2.3.1.168). Catalysed by 2-oxoisovalerate dehydrogenase E2 component (dihydrolipoyl transacylase): DBT.
  D-Fructose <=> D-Fructose 6-phosphate. ATP + D-Fructose <=> ADP + D-Fructose 6-phosphate (R00760, EC 2.7.1.1). Catalysed by hexokinase: HK3, HK1, HK2, HKDC1.
  D-Fructose <=> D-Fructose 1-phosphate. ATP + D-Fructose <=> ADP + D-Fructose 1-phosphate (R00866, EC 2.7.1.3). Catalysed by ketohexokinase: KHK (101036824).
  D-Fructose 1-phosphate <=> Glycerone phosphate. D-Fructose 1-phosphate <=> Glycerone phosphate + D-Glyceraldehyde (R02568, EC 4.1.2.13). Catalysed by fructose-bisphosphate aldolase, class I: ALDOA, ALDOB, ALDOC.
  alpha-D-Glucose <=> beta-D-Glucose (R01602, EC 5.1.3.3). Catalysed by aldose 1-epimerase: GALM.
  beta-D-Glucose <=> beta-D-Glucose 6-phosphate. ATP + beta-D-Glucose <=> ADP + beta-D-Glucose 6-phosphate (R01600, EC 2.7.1.1, 2.7.1.2). Catalysed by hexokinase: HK3, HK1, HK2, HKDC1; glucokinase: GCK.
  beta-D-Glucose <=> beta-D-Glucose 6-phosphate. beta-D-Glucose + ADP <=> beta-D-Glucose 6-phosphate + AMP (R09086, EC 2.7.1.147). Catalysed by ADP-dependent glucokinase: ADPGK.
  alpha-D-Glucose <=> Dextrin. Dextrin + H2O <=> D-Glucose + Dextrin (R01791, EC 3.2.1.10, 3.2.1.3). Catalysed by sucrase-isomaltase: SI (101041197); maltase-glucoamylase: MGAM (101054069), 101054392.
  alpha-D-Glucose 6-phosphate <=> alpha-D-Glucose. alpha-D-Glucose 6-phosphate + H2O <=> alpha-D-Glucose + Orthophosphate (R01788, EC 3.1.3.9). Catalysed by glucose-6-phosphatase: G6PC2 (101032250), G6PC (101033884), G6PC3 (101036723).
  (Man)1 (Ser/Thr)1 <=> (GlcNAc)1 (Man)1 (Ser/Thr)1. UDP-N-acetyl-D-glucosamine + G13027 <=> UDP + G13026 (R07619, EC 2.4.1.-). Catalysed by beta-1,2-N-acetylglucosaminyltransferase: POMGNT1 (101050266).
  (GlcNAc)1 (Man)1 (Ser/Thr)1 <=> (GlcNAc)2 (Man)1 (Ser/Thr)1. UDP-N-acetyl-D-glucosamine + G13026 <=> UDP + G13028 (R07621, EC 2.4.1.-). Catalysed by mannosyl alpha-1,6-glycoprotein beta-1,6-N-acetyl-glucosaminyltransferase, isozyme B: MGAT5B.
  CTP <=> CMP. CTP + H2O <=> CMP + Diphosphate (R00515, EC 3.6.1.9, 3.6.1.-). Catalysed by ectonucleotide pyrophosphatase/phosphodiesterase family member 1/3: ENPP1, ENPP3; putative bifunctional nucleoside triphosphate pyrophosphatase / methyltransferase: ASMTL (101045614).
  CMP <=> Cytidine. CMP + H2O <=> Cytidine + Orthophosphate (R00511, EC 3.1.3.5, 3.1.3.91). Catalysed by 5'-nucleotidase: NT5C1A, NT5C, NT5C2, NT5M, 101051166, NT5C1B; 5'-nucleotidase: NT5E; 7-methylguanosine nucleotidase: NT5C3A (101029900), NT5C3B (101048940).
  Cytidine <=> Uridine. Cytidine + H2O <=> Uridine + Ammonia (R01878, EC 3.5.4.5). Catalysed by cytidine deaminase: CDA (101029168).
  Malonate <=> Malonyl-CoA. ATP + Malonate + CoA <=> AMP + Diphosphate + Malonyl-CoA (R12300, EC 6.2.1.76, 6.2.1.-). Catalysed by malonyl-CoA/methylmalonyl-CoA synthetase: ACSF3.
  CMP <=> Cytidine. ATP + Cytidine <=> ADP + CMP (R00513, EC 2.7.1.48). Catalysed by uridine kinase: UCK2 (101032741), UCKL1 (101051202), UCK1 (101051853).
  CMP <=> Cytidine. UTP + Cytidine <=> UDP + CMP (R00516). Catalysed by uridine kinase: UCK2, UCKL1, UCK1.
  CMP <=> Cytidine. GTP + Cytidine <=> GDP + CMP (R00517, EC 2.7.1.48). Catalysed by uridine kinase: UCK2, UCKL1, UCK1.
  CMP <=> Cytidine. dATP + Cytidine <=> dADP + CMP (R01548). Catalysed by uridine kinase: UCK2, UCKL1, UCK1.
  CMP <=> Cytidine. dGTP + Cytidine <=> dGDP + CMP (R02091). Catalysed by uridine kinase: UCK2, UCKL1, UCK1.
  CMP <=> Cytidine. dCTP + Cytidine <=> dCDP + CMP (R02371). Catalysed by uridine kinase: UCK2, UCKL1, UCK1.
  CMP <=> Cytidine. dUTP + Cytidine <=> dUDP + CMP (R02372). Catalysed by uridine kinase: UCK2, UCKL1, UCK1.
  CTP <=> CDP. CTP + H2O <=> CDP + Orthophosphate (R00569, EC 3.6.1.5). Catalysed by apyrase: ENTPD8, ENTPD1, ENTPD3.
  CDP <=> CMP. ATP + CMP <=> ADP + CDP (R00512, EC 2.7.4.14). Catalysed by UMP-CMP kinase: CMPK1; UMP-CMP kinase 2, mitochondrial: CMPK2.
  CDP <=> CMP. CDP + H2O <=> CMP + Orthophosphate (R00514, EC 3.6.1.5). Catalysed by apyrase: ENTPD8, ENTPD1, ENTPD3.
  dCTP <=> dCMP. dCTP + H2O <=> dCMP + Diphosphate (R01668, EC 3.6.1.12). Catalysed by dCTP diphosphatase: DCTPP1 (101051189).
  UTP <=> UDP. UTP + H2O <=> UDP + Orthophosphate (R00159, EC 3.6.1.5). Catalysed by apyrase: ENTPD8, ENTPD1, ENTPD3.
  dUDP <=> dUMP. ATP + dUMP <=> ADP + dUDP (R02098, EC 2.7.4.9). Catalysed by dTMP kinase: DTYMK.
  dUMP <=> dCMP. dCMP + H2O <=> dUMP + Ammonia (R01663, EC 3.5.4.12). Catalysed by dCMP deaminase: DCTD (101034131).
  L-Lysine + Biotin <=> Biocytin. Biocytin + H2O <=> Biotin + L-Lysine (R01077, EC 3.5.1.12). Catalysed by biotinidase: BTD (101042865).
  D-Proline <=> 1-Pyrroline-2-carboxylate. D-Proline + Oxygen <=> 1-Pyrroline-2-carboxylate + Hydrogen peroxide (R02894, EC 1.4.3.3). Catalysed by D-amino-acid oxidase: DAO.
  Cadaverine <=> 5-Aminopentanal. Cadaverine + H2O + Oxygen <=> 5-Aminopentanal + Ammonia + Hydrogen peroxide (R06740, EC 1.4.3.21). Catalysed by primary-amine oxidase: 101047774.
  (S)-2,3,4,5-Tetrahydropyridine-2-carboxylate <=> L-Pipecolate. L-Pipecolate + Oxygen <=> (S)-2,3,4,5-Tetrahydropyridine-2-carboxylate + Hydrogen peroxide (R02204, EC 1.5.3.7). Catalysed by sarcosine oxidase / L-pipecolate oxidase: PIPOX.
  L-Serine <=> Dehydroalanine. L-Serine <=> Dehydroalanine + H2O (R00590, EC 4.3.1.17). Catalysed by L-serine/L-threonine ammonia-lyase: SDS, SDSL.
  L-Serine <=> L-Cysteine. L-Serine + Hydrogen sulfide <=> L-Cysteine + H2O (R00891, EC 4.2.1.22). Catalysed by cystathionine beta-synthase: CBS.
  L-Serine <=> 5,10-Methylenetetrahydromethanopterin. L-Serine + 5,6,7,8-Tetrahydromethanopterin <=> 5,10-Methylenetetrahydromethanopterin + Glycine + H2O (R09099, EC 2.1.2.1). Catalysed by glycine hydroxymethyltransferase: SHMT2, SHMT1.
  Chitin <=> N-Acetyl-D-glucosamine. Chitin + H2O <=> N-Acetyl-D-glucosamine + Chitin (R01206, EC 3.2.1.14). Catalysed by chitinase: CHIT1 (101031003), 101044746, 101045073.
  N-Acetyl-D-glucosamine <=> N-Acetyl-D-mannosamine (R01207, EC 5.1.3.8). Catalysed by N-acylglucosamine 2-epimerase: RENBP (101052023).
  Chitin <=> Chitobiose. Chitin + H2O <=> Chitobiose + Chitin (R02334, EC 3.2.1.14). Catalysed by chitinase: CHIT1, 101044746, 101045073.
  Chitobiose <=> N-Acetyl-D-glucosamine. Chitobiose + H2O <=> 2 N-Acetyl-D-glucosamine (R00022, EC 3.2.1.52). Catalysed by hexosaminidase: HEXB, HEXA.
  Uroporphyrinogen I <=> Coproporphyrinogen I. Uroporphyrinogen I <=> Coproporphyrinogen I + 4 CO2 (R04972, EC 4.1.1.37). Catalysed by uroporphyrinogen decarboxylase: UROD.
  Heme <=> Biliverdin. Heme + 3 [Reduced NADPH---hemoprotein reductase] + 3 Oxygen <=> Biliverdin + CO + Fe2+ + 3 [Oxidized NADPH---hemoprotein reductase] + 3 H2O (R00311, EC 1.14.14.18). Catalysed by heme oxygenase 1: HMOX1 (101039608); heme oxygenase 2: HMOX2 (101053852).
  Heme <=> Cytochrome c. Cytochrome c <=> Apocytochrome c + Heme (R02480, EC 4.4.1.17). Catalysed by cytochrome c heme-lyase: 101031607.
  Heme <=> Heme O. Heme + H2O + trans,trans-Farnesyl diphosphate <=> Heme O + Diphosphate (R07411, EC 2.5.1.141). Catalysed by heme o synthase: 101040253.
  Heme O <=> Heme A. Heme O + H2O + 2 Acceptor <=> Heme A + 2 Reduced acceptor (R07412, EC 1.17.99.9). Catalysed by heme a synthase: 101046257.
  Hydroxyproline <=> L-1-Pyrroline-3-hydroxy-5-carboxylate. Hydroxyproline + NAD+ <=> L-1-Pyrroline-3-hydroxy-5-carboxylate + NADH + H+ (R03291, EC 1.5.1.2). Catalysed by pyrroline-5-carboxylate reductase: PYCR2, PYCRL, PYCR1.
  Hydroxyproline <=> L-1-Pyrroline-3-hydroxy-5-carboxylate. Hydroxyproline + NADP+ <=> L-1-Pyrroline-3-hydroxy-5-carboxylate + NADPH + H+ (R03293, EC 1.5.1.2). Catalysed by pyrroline-5-carboxylate reductase: PYCR2, PYCRL, PYCR1.
  Hydroxyproline <=> L-1-Pyrroline-3-hydroxy-5-carboxylate. Hydroxyproline + Quinone <=> L-1-Pyrroline-3-hydroxy-5-carboxylate + Hydroquinone (R03295, EC 1.5.5.3). Catalysed by hydroxyproline dehydrogenase: PRODH2 (101051757).
  alpha-D-Ribose 1-phosphate <=> D-Ribose 5-phosphate (R01057, EC 5.4.2.2, 5.4.2.7). Catalysed by phosphoglucomutase: PGM1; phosphoglucomutase / phosphopentomutase: PGM2.
  UMP <=> UTP. UTP + H2O <=> UMP + Diphosphate (R00662, EC 3.6.1.9, 3.6.1.-). Catalysed by ectonucleotide pyrophosphatase/phosphodiesterase family member 1/3: ENPP1, ENPP3; putative bifunctional nucleoside triphosphate pyrophosphatase / methyltransferase: ASMTL.
  UMP <=> Uridine. UMP + H2O <=> Uridine + Orthophosphate (R00963, EC 3.1.3.5). Catalysed by 5'-nucleotidase: NT5C1A, NT5C, NT5C2, NT5M, 101051166, NT5C1B; 5'-nucleotidase: NT5E.
  UMP <=> Uridine. UTP + Uridine <=> UDP + UMP (R00967). Catalysed by uridine kinase: UCK2, UCKL1, UCK1.
  UMP <=> Uridine. GTP + Uridine <=> GDP + UMP (R00968, EC 2.7.1.48). Catalysed by uridine kinase: UCK2, UCKL1, UCK1.
  UMP <=> Uridine. ITP + Uridine <=> IDP + UMP (R00970). Catalysed by uridine kinase: UCK2, UCKL1, UCK1.
  UMP <=> Uridine. dGTP + Uridine <=> dGDP + UMP (R01880). Catalysed by uridine kinase: UCK2, UCKL1, UCK1.
  UMP <=> Uridine. dTTP + Uridine <=> dTDP + UMP (R02097). Catalysed by uridine kinase: UCK2, UCKL1, UCK1.
  UMP <=> Uridine. dCTP + Uridine <=> dCDP + UMP (R02327). Catalysed by uridine kinase: UCK2, UCKL1, UCK1.
  UMP <=> Uridine. dUTP + Uridine <=> dUDP + UMP (R02332). Catalysed by uridine kinase: UCK2, UCKL1, UCK1.
  Riboflavin <=> FMN. FMN + H2O <=> Riboflavin + Orthophosphate (R00548, EC 3.1.3.2). Catalysed by tartrate-resistant acid phosphatase type 5: ACP5 (101030502); low molecular weight phosphotyrosine protein phosphatase: ACP1; lysosomal acid phosphatase: ACP2 (101053771).
  FAD <=> FMN. FAD + H2O <=> AMP + FMN (R00160, EC 3.6.1.9). Catalysed by ectonucleotide pyrophosphatase/phosphodiesterase family member 1/3: ENPP1, ENPP3.
  Thiamin diphosphate <=> Thiamin monophosphate. Thiamin diphosphate + H2O <=> Thiamin monophosphate + Orthophosphate (R00615, EC 3.6.1.15). Catalysed by nucleoside-triphosphatase: NTPCR.
  Thiamin diphosphate <=> Thiamin triphosphate. Thiamin triphosphate + H2O <=> Thiamin diphosphate + Orthophosphate (R00618, EC 3.6.1.28). Catalysed by thiamine-triphosphatase: THTPA (101030701).
  Thiamin diphosphate <=> Thiamin triphosphate. Thiamin diphosphate + ADP <=> Thiamin triphosphate + AMP (R11319, EC 2.7.4.3). Catalysed by adenylate kinase: AK8, AK7, AK4, AK5, AK2, AK1.
  1-Phosphatidyl-D-myo-inositol <=> Inositol 1-phosphate. 1-Phosphatidyl-D-myo-inositol + H2O <=> Inositol 1-phosphate + 1,2-Diacyl-sn-glycerol (R03332, EC 3.1.4.11). Catalysed by phosphatidylinositol phospholipase C, gamma-1: PLCG1; phosphatidylinositol phospholipase C, delta: PLCD4, PLCD3, PLCD1; phosphatidylinositol phospholipase C, beta: PLCB3, PLCB4, PLCB1, PLCB2; phosphatidylinositol phospholipase C, gamma-2: PLCG2; phosphatidylinositol phospholipase C, epsilon: PLCE1; phosphatidylinositol phospholipase C, zeta: PLCZ1; phosphatidylinositol phospholipase C, eta: PLCH2, PLCH1.
  Inositol 1-phosphate <=> myo-Inositol. Inositol 1-phosphate + H2O <=> myo-Inositol + Orthophosphate (R01185, EC 3.1.3.25). Catalysed by myo-inositol-1(or 4)-monophosphatase: IMPA2.
  myo-Inositol + CDP-diacylglycerol <=> 1-Phosphatidyl-D-myo-inositol. CDP-diacylglycerol + myo-Inositol <=> CMP + 1-Phosphatidyl-D-myo-inositol (R01802, EC 2.7.8.11). Catalysed by CDP-diacylglycerol--inositol 3-phosphatidyltransferase: CDIPT (101029360).
  1-Phosphatidyl-D-myo-inositol <=> 1-Phosphatidyl-1D-myo-inositol 3-phosphate. ATP + 1-Phosphatidyl-D-myo-inositol <=> ADP + 1-Phosphatidyl-1D-myo-inositol 3-phosphate (R03362, EC 2.7.1.137, 2.7.1.154). Catalysed by phosphatidylinositol 3-kinase: PIK3C3 (101045444); phosphatidylinositol-4-phosphate 3-kinase: PIK3C2B (101034781), PIK3C2A (101041368), PIK3C2G (101049696).
  1-Phosphatidyl-D-myo-inositol <=> 1-Phosphatidyl-1D-myo-inositol 3-phosphate. 1-Phosphatidyl-1D-myo-inositol 3-phosphate + H2O <=> 1-Phosphatidyl-D-myo-inositol + Orthophosphate (R03363, EC 3.1.3.64, 3.1.3.67). Catalysed by myotubularin: MTM1 (101034305); phosphatidylinositol-3,4,5-trisphosphate 3-phosphatase and dual-specificity protein phosphatase PTEN: PTEN (101039215).
  1-Phosphatidyl-D-myo-inositol <=> 1-Phosphatidyl-1D-myo-inositol 4-phosphate. 1-Phosphatidyl-1D-myo-inositol 4-phosphate + H2O <=> 1-Phosphatidyl-D-myo-inositol + Orthophosphate (R11680, EC 3.1.3.-). Catalysed by phosphatidylinositol 4-phosphatase: SACM1L (101037363); phosphatidylinositol 4-phosphatase: INPP5F (101035836), 104650517.
  1-Phosphatidyl-1D-myo-inositol 4-phosphate <=> 1-Phosphatidyl-D-myo-inositol 4,5-bisphosphate. 1-Phosphatidyl-D-myo-inositol 4,5-bisphosphate + H2O <=> 1-Phosphatidyl-1D-myo-inositol 4-phosphate + Orthophosphate (R04404, EC 3.1.3.36). Catalysed by inositol polyphosphate 5-phosphatase INPP5B/F: INPP5B (101036249), OCRL (101038137); inositol polyphosphate 5-phosphatase INPP5E: INPP5E (101031749); synaptojanin: SYNJ1 (101038752), SYNJ2 (101047067).
  1-Phosphatidyl-1D-myo-inositol 4-phosphate <=> 1-Phosphatidyl-1D-myo-inositol 3,4-bisphosphate. ATP + 1-Phosphatidyl-1D-myo-inositol 4-phosphate <=> ADP + 1-Phosphatidyl-1D-myo-inositol 3,4-bisphosphate (R05795, EC 2.7.1.154). Catalysed by phosphatidylinositol-4-phosphate 3-kinase: PIK3C2B, PIK3C2A, PIK3C2G.
  1-Phosphatidyl-1D-myo-inositol 3,4-bisphosphate <=> 1-Phosphatidyl-1D-myo-inositol 3-phosphate. 1-Phosphatidyl-1D-myo-inositol 3,4-bisphosphate + H2O <=> 1-Phosphatidyl-1D-myo-inositol 3-phosphate + Orthophosphate (R07299, EC 3.1.3.66). Catalysed by inositol polyphosphate-4-phosphatase: INPP4A, INPP4B.
  (GlcN)1 (Ino-P)1 <=> 6-(alpha-D-glucosaminyl)-1D-myo-inositol. G00144 + H2O <=> 6-(alpha-D-glucosaminyl)-1D-myo-inositol + Phosphatidate (R06623, EC 3.1.4.50). Catalysed by glycosylphosphatidylinositol phospholipase D: GPLD1 (101035773).
  (GlcN)1 (Ino(acyl)-P)1 (Man)3 (EtN)1 (P)1 <=> (GlcN)1 (Ino(acyl)-P)1 (Man)4 (EtN)1 (P)1. Dolichyl phosphate D-mannose + G00149 <=> Dolichyl phosphate + G00140 (R07129, EC 2.4.1.-). Catalysed by GPI mannosyltransferase 4: PIGZ (101034198).
  (GlcN)1 (Ino(acyl)-P)1 (Man)4 (EtN)1 (P)1 <=> (GlcN)1 (Ino(acyl)-P)1 (Man)4 (EtN)2 (P)2. Phosphatidylethanolamine + G00140 <=> 1,2-Diacyl-sn-glycerol + G00141 (R05923, EC 2.7.-.-). Catalysed by GPI ethanolamine phosphate transferase 2/3 subunit F: PIGF; GPI ethanolamine phosphate transferase 3 subunit O: PIGO.
  (GlcN)1 (Ino(acyl)-P)1 (Man)4 (EtN)2 (P)2 <=> (GlcN)1 (Ino(acyl)-P)1 (Man)4 (EtN)3 (P)3. Phosphatidylethanolamine + G00141 <=> 1,2-Diacyl-sn-glycerol + G00151 (R05924, EC 2.7.-.-). Catalysed by GPI ethanolamine phosphate transferase 2/3 subunit F: PIGF; ethanolamine phosphate transferase 2 subunit G: PIGG.
  Menaquinone <=> Menaquinol. Menaquinone + H+ + NADH <=> Menaquinol + NAD+ (R02964, EC 1.6.5.2). Catalysed by NAD(P)H dehydrogenase (quinone): NQO1 (101038404).
  2-Polyprenyl-6-methoxyphenol <=> 2-Polyprenyl-6-methoxy-1,4-benzoquinone. 2-Polyprenyl-6-methoxyphenol + Oxygen <=> 2-Polyprenyl-6-methoxy-1,4-benzoquinone + H2O (R08773, EC 1.14.13.-). Catalysed by 4-hydroxy-3-polyprenylbenzoate 5-hydroxylase / 2-methoxy-6-polyprenylphenol 4-hydroxylase: COQ6.
  2-Polyprenyl-6-methoxy-1,4-benzoquinone <=> 2-Polyprenyl-3-methyl-6-methoxy-1,4-benzoquinone. 2-Polyprenyl-6-methoxy-1,4-benzoquinone + S-Adenosyl-L-methionine <=> 2-Polyprenyl-3-methyl-6-methoxy-1,4-benzoquinone + S-Adenosyl-L-homocysteine (R08774). Catalysed by 2-methoxy-6-polyprenyl-1,4-benzoquinol methylase: COQ5.
  2-Polyprenyl-3-methyl-6-methoxy-1,4-benzoquinone <=> 2-Polyprenyl-3-methyl-5-hydroxy-6-methoxy-1,4-benzoquinone. 2-Polyprenyl-3-methyl-6-methoxy-1,4-benzoquinone + Reduced acceptor + Oxygen <=> 2-Polyprenyl-3-methyl-5-hydroxy-6-methoxy-1,4-benzoquinone + Acceptor + H2O (R08775, EC 1.14.13.-). Catalysed by 3-demethoxyubiquinol 3-hydroxylase: COQ7.
  L-Homocysteine <=> L-Methionine. S-Methyl-L-methionine + L-Homocysteine <=> 2 L-Methionine (R11063, EC 2.1.1.10). Catalysed by homocysteine S-methyltransferase: BHMT2 (101049625).
  UDP-glucose <=> D-Glucose 1-phosphate. UDP-glucose + H2O <=> UMP + D-Glucose 1-phosphate (R00287, EC 3.6.1.9). Catalysed by ectonucleotide pyrophosphatase/phosphodiesterase family member 1/3: ENPP1, ENPP3.
  Sucrose <=> D-Glucose + D-Fructose. Sucrose + H2O <=> D-Fructose + D-Glucose (R00801, EC 3.2.1.10, 3.2.1.20, 3.2.1.48). Catalysed by sucrase-isomaltase: SI; maltase-glucoamylase: MGAM, 101054392; lysosomal alpha-glucosidase: GAA (101042074); neutral alpha-glucosidase C: GANC (101035784).
  D-Glucose 1-phosphate <=> alpha-D-Glucose 1,6-bisphosphate. 3-Phospho-D-glyceroyl phosphate + D-Glucose 1-phosphate <=> 3-Phospho-D-glycerate + alpha-D-Glucose 1,6-bisphosphate (R01660, EC 2.7.1.106). Catalysed by glucose-1,6-bisphosphate synthase: PGM2L1 (101040843).
  alpha,alpha-Trehalose <=> D-Glucose. alpha,alpha-Trehalose + H2O <=> 2 D-Glucose (R00010, EC 3.2.1.28). Catalysed by alpha,alpha-trehalase: TREH (101053585).
  Cellobiose <=> D-Glucose. Cellobiose + H2O <=> 2 D-Glucose (R00306, EC 3.2.1.21). Catalysed by beta-glucosidase: 101046196.
  Cellodextrin <=> Cellobiose. Cellodextrin + (n-2) H2O <=> (n-2) D-Glucose + Cellobiose (R02887, EC 3.2.1.21). Catalysed by beta-glucosidase: 101046196.
  beta-D-Glucoside <=> D-Glucose. beta-D-Glucoside + H2O <=> D-Glucose + ROH (R03527, EC 3.2.1.21). Catalysed by beta-glucosidase: 101046196.
  UDP-glucuronate <=> D-Glucuronate. UDP-glucuronate + H2O <=> UDP + D-Glucuronate (R08615, EC 2.4.1.17). Catalysed by glucuronosyltransferase: UGT2A3, UGT2B17, 101030863, 101031379, 101031899, 101032210, 101032959, 101047290, 101047616, 101048262, 101048569, 104652745, 104652750.
  D-Glucuronolactone <=> D-Glucarate. D-Glucuronolactone + NAD+ + 2 H2O <=> D-Glucarate + NADH + H+ (R02957, EC 1.2.1.3). Catalysed by aldehyde dehydrogenase (NAD+): ALDH16A1, ALDH2, ALDH1B1, ALDH3A2; aldehyde dehydrogenase family 9 member A1: ALDH9A1; aldehyde dehydrogenase family 7 member A1: ALDH7A1.
  (GlcNAc)3 (Man)3 (Asn)1 <=> (GlcNAc)3 (LFuc)1 (Man)3 (Asn)1. GDP-L-fucose + G00014 <=> GDP + G10770 (R09319, EC 2.4.1.68). Catalysed by glycoprotein 6-alpha-L-fucosyltransferase: FUT8.
  (Gal)1 (GlcNAc)3 (LFuc)1 (Man)3 (Asn)1 <=> (Gal)1 (GlcNAc)2 (LFuc)1 (Man)3 (Asn)1. G13057 + H2O <=> N-Acetyl-D-glucosamine + G13058 (R09323, EC 3.2.1.52). Catalysed by hexosaminidase: HEXDC (101054191).
  Indole-3-acetaldehyde <=> Indole-3-acetate. Indole-3-acetaldehyde + NAD+ + H2O <=> Indole-3-acetate + NADH + H+ (R02678, EC 1.2.1.3). Catalysed by aldehyde dehydrogenase (NAD+): ALDH16A1, ALDH2, ALDH1B1, ALDH3A2; aldehyde dehydrogenase family 9 member A1: ALDH9A1; aldehyde dehydrogenase family 7 member A1: ALDH7A1.
  L-Tryptophan <=> Indolepyruvate. L-Tryptophan + H2O + Oxygen <=> Indolepyruvate + Ammonia + Hydrogen peroxide (R00677, EC 1.4.3.2). Catalysed by L-amino-acid oxidase: IL4I1.
  3,4-Dihydroxyphenylacetaldehyde <=> 3,4-Dihydroxyphenylacetate. 3,4-Dihydroxyphenylacetaldehyde + NAD+ + H2O <=> 3,4-Dihydroxyphenylacetate + NADH + H+ (R03300, EC 1.2.1.5). Catalysed by aldehyde dehydrogenase (NAD(P)+): ALDH3B2, ALDH3A1, ALDH3B1.
  3,4-Dihydroxyphenylacetaldehyde <=> 3,4-Dihydroxyphenylacetate. 3,4-Dihydroxyphenylacetaldehyde + NADP+ + H2O <=> 3,4-Dihydroxyphenylacetate + NADPH + H+ (R03302, EC 1.2.1.5). Catalysed by aldehyde dehydrogenase (NAD(P)+): ALDH3B2, ALDH3A1, ALDH3B1.
  L-Formylkynurenine <=> Formylanthranilate. L-Formylkynurenine + H2O <=> Formylanthranilate + L-Alanine (R03936, EC 3.7.1.3). Catalysed by kynureninase: KYNU.
  Formylanthranilate <=> Anthranilate. Formylanthranilate + H2O <=> Formate + Anthranilate (R00988, EC 3.5.1.9). Catalysed by arylformamidase: AFMID.
  Anthranilate <=> L-Kynurenine. L-Kynurenine + H2O <=> Anthranilate + L-Alanine (R00987, EC 3.7.1.3). Catalysed by kynureninase: KYNU.
  L-Kynurenine <=> 4-(2-Aminophenyl)-2,4-dioxobutanoate. L-Kynurenine + 2-Oxoglutarate <=> 4-(2-Aminophenyl)-2,4-dioxobutanoate + L-Glutamate (R01956, EC 2.6.1.7). Catalysed by kynurenine---oxoglutarate transaminase / cysteine-S-conjugate beta-lyase / glutamine---phenylpyruvate transaminase: CCBL1, CCBL2; kynurenine/2-aminoadipate aminotransferase: AADAT.
  3-Hydroxyanthranilate <=> Cinnavalininate. 2 3-Hydroxyanthranilate + 4 Oxygen <=> Cinnavalininate + 2 Superoxide + 2 Hydrogen peroxide + 2 H+ (R02670, EC 1.11.1.6). Catalysed by catalase: CAT.
  Nicotinate D-ribonucleotide <=> Nicotinate. Nicotinate D-ribonucleotide + Diphosphate + ADP + Orthophosphate <=> Nicotinate + 5-Phospho-alpha-D-ribose 1-diphosphate + ATP + H2O + H+ (R01724, EC 6.3.4.21). Catalysed by nicotinate phosphoribosyltransferase: NAPRT (101046807).
  Nicotinamide <=> 1-Methylnicotinamide. S-Adenosyl-L-methionine + Nicotinamide + H+ <=> S-Adenosyl-L-homocysteine + 1-Methylnicotinamide (R01269, EC 2.1.1.1). Catalysed by nicotinamide N-methyltransferase: NNMT (101045951).
  1-Methylnicotinamide <=> N1-Methyl-4-pyridone-5-carboxamide. 1-Methylnicotinamide + Oxygen + H2O <=> N1-Methyl-4-pyridone-5-carboxamide + Hydrogen peroxide + H+ (R04085, EC 1.2.3.1). Catalysed by aldehyde oxidase: 101032494, 101033246, 101042764.
  1-Methylnicotinamide <=> N1-Methyl-2-pyridone-5-carboxamide. 1-Methylnicotinamide + Oxygen + H2O <=> N1-Methyl-2-pyridone-5-carboxamide + Hydrogen peroxide + H+ (R08408, EC 1.2.3.1). Catalysed by aldehyde oxidase: 101032494, 101033246, 101042764.
  Nicotinate D-ribonucleotide <=> Deamino-NAD+. Deamino-NAD+ + H2O <=> AMP + Nicotinate D-ribonucleotide (R03004, EC 3.6.1.22, 3.6.1.9). Catalysed by ectonucleotide pyrophosphatase/phosphodiesterase family member 1/3: ENPP1, ENPP3; NAD+ diphosphatase: NUDT12 (101031818), NUDT13 (101032910).
  Nicotinate D-ribonucleotide <=> Nicotinate D-ribonucleoside. Nicotinate D-ribonucleotide + H2O <=> Nicotinate D-ribonucleoside + Orthophosphate (R03346, EC 3.1.3.5). Catalysed by 5'-nucleotidase: NT5C1A, NT5C, NT5C2, NT5M, 101051166, NT5C1B; 5'-nucleotidase: NT5E.
  Nicotinate D-ribonucleoside <=> Nicotinate. Nicotinate D-ribonucleoside + Orthophosphate <=> Nicotinate + alpha-D-Ribose 1-phosphate + H+ (R02295, EC 2.4.2.1). Catalysed by purine-nucleoside phosphorylase: PNP.
  Nicotinate D-ribonucleotide <=> Nicotinate D-ribonucleoside. Nicotinate D-ribonucleotide + ADP <=> Nicotinate D-ribonucleoside + ATP (R03347, EC 2.7.1.173). Catalysed by nicotinamide/nicotinate riboside kinase: NMRK2 (101034169), NMRK1 (101039839).
  NAD+ <=> Nicotinamide. NAD+ + H2O <=> Nicotinamide + ADP-ribose (R00102, EC 3.2.2.6). Catalysed by ADP-ribosyl cyclase 1: CD38 (101036203); ADP-ribosyl cyclase 2: BST1 (101035567); NAD(+) hydrolase SARM1: SARM1 (101045062).
  NAD+ <=> NADP+. ATP + NAD+ <=> ADP + NADP+ (R00104, EC 2.7.1.23). Catalysed by NAD+ kinase: NADK2 (101041090), NADK (101041797).
